Glycerophospholipid metabolism in Homo sapiens
Subsystem of blankName (saracardoso/Metabolic_Models), a genome-scale metabolic model of Homo sapiens. It holds 94 reactions and 109 genes.

reaction | equation | compartment | EC | gene rule | PMID
MAR00448 | ATP + glycerol => ADP + H+ + sn-glycerol-3-phosphate | mitochondria | 2.7.1.30 | GK5 or GK2 or GK or GK3 | 6316940
MAR00579 | sn-glycerol-3-phosphate + acyl-CoA pool => CoA + 1-acylglycerol-3P pool | mitochondria | 2.3.1.15 | GPAM or GPAT3 or GPAT4 or GPAT2 | 12573444, 17170135, 17389595
MAR00580 | 1-acylglycerol-3P pool + acyl-CoA pool => CoA + phosphatidate-CL pool | mitochondria | 2.3.1.51 | ABHD5 or AGPAT4 or MBOAT2 or AGPAT5 or AGPAT3 or AGPAT2 or MBOAT1 or LCLAT1 or AGPAT1 | 16620771
MAR00581 | CTP + H+ + phosphatidate-CL pool => CDP-diacylglycerol-CL pool + PPi | mitochondria | 2.7.7.41 | CDS2 or CDS1 | 1330695, 9115637
MAR00582 | CDP-diacylglycerol-CL pool + sn-glycerol-3-phosphate => CMP + H+ + PGP-CL pool | mitochondria | 2.7.8.5 | PGS1 | 10799718, 12531542, 566612
MAR00584 | H2O + PGP-CL pool => PG-CL pool + Pi | mitochondria | 3.1.3.27 | - | 10799718, 12531542, 566612
MAR00586 | CDP-diacylglycerol-CL pool + PG-CL pool => CL pool + CMP + H+ | mitochondria | 2.7.8.- | CRLS1 | 10799718, 12531542, 1550861, 566612, 7833797
MAR00481 | DHAP + H+ + NADH => NAD+ + sn-glycerol-3-phosphate | peroxisome | 1.1.1.8 | GPD1L or GPD1 | 17045662, 7772607 Closed in the default model.
MAR00589 | 1-acylglycerol-3P pool + acyl-CoA pool => CoA + phosphatidate-LD-PC pool | cytosol | 2.3.1.51 | ABHD5 or AGPAT4 or MBOAT2 or AGPAT5 or AGPAT3 or AGPAT2 or MBOAT1 or LCLAT1 or AGPAT1 | 16620771
MAR00597 | H2O + phosphatidate-LD-PC pool => 1,2-diacylglycerol-LD-PC pool + Pi | cytosol | 3.1.3.4 | PLPP1 or LPIN2 or PLPPR2 or PLPPR4 or PLPPR3 or LPIN3 or LPIN1 or PLPP2 or PLPP5 or PLPP3 or PLPP4 | 8403799, 9370313
MAR00625 | 1,2-diacylglycerol-LD-PC pool + CDP-choline => CMP + H+ + PC-LD pool | cytosol | 2.7.8.2 | CHPT1 or CEPT1 | 3029085, 6295501
MAR00623 | PC-LD pool + serine => choline + PS-LD pool | cytosol | 2.7.8.29 | PTDSS1 | 10718344, 10600531
MAR00636 | ATP + choline => ADP + H+ + phosphocholine | cytosol | 2.7.1.32 | CHKB or CHKA | 11964179, 1618328, 199433, 9370318 Closed in the default model.
MAR00638 | CTP + H+ + phosphocholine => CDP-choline + PPi | cytosol | 2.7.7.15 | PCYT1B or PCYT1A | 10480912, 2557076, 8385107, 9593753
MAR00468 | 1,2-diacylglycerol-bile-PC pool + CDP-choline => bile-PC pool + CMP + H+ | cytosol | 2.7.8.2 | CHPT1 or CEPT1 | 3029085, 6295501
MAR08424 | H2O + phosphocholine => choline + Pi | cytosol | 3.1.3.75 | PHOSPHO1 | - Closed in the default model.
MAR00640 | acetyl-CoA + choline => acetylcholine + CoA | cytosol | 2.3.1.6 | CHAT | - Closed in the default model.
MAR00641 | acetylcholine + H2O => acetate + choline + H+ | cytosol | 3.1.1.7, 3.1.1.8 | ACHE or BCHE | - Closed in the default model.
MAR00627 | H+ + PS-LD pool => CO2 + PE-LD pool | cytosol | 4.1.1.65 | PISD | -
MAR00622 | PE-LD pool + serine => ethanolamine + PS-LD pool | cytosol | 2.7.8.29 | PTDSS2 | 15052332
MAR00647 | ethanolamine => acetaldehyde + H+ + NH3 | cytosol | 4.3.1.7 | - | - Closed in the default model.
MAR00648 | ATP + ethanolamine => ADP + ethanolamine-phosphate + H+ | cytosol | 2.7.1.82 | CHKB or CHKA or ETNK1 or ETNK2 | 216713, 9370318 Closed in the default model.
MAR00649 | ethanolamine-phosphate + H2O => ethanolamine + Pi | cytosol | 3.1.3.75 | PHOSPHO1 | 14983068 Closed in the default model.
MAR00651 | CTP + ethanolamine-phosphate + H+ => CDP-ethanolamine + PPi | cytosol | 2.7.7.14 | PCYT2 | 8385107
MAR00614 | 1,2-diacylglycerol-LD-PE pool + CDP-ethanolamine => CMP + H+ + PE-LD pool | cytosol | 2.7.8.1 | CEPT1 or SELENOI | 17132865
MAR00642 | H2O + PE-LD pool => ethanolamine + H+ + phosphatidate-LD-PE pool | cytosol | 3.1.4.4 | PLD1 or PLD3 or PLD2 or PLD4 | 1869526 Closed in the default model.
MAR00598 | H2O + phosphatidate-LD-PE pool => 1,2-diacylglycerol-LD-PE pool + Pi | cytosol | 3.1.3.4 | PLPP1 or LPIN2 or PLPPR2 or PLPPR4 or PLPPR3 or LPIN3 or LPIN1 or PLPP2 or PLPP5 or PLPP3 or PLPP4 | 8403799, 9370313
MAR00643 | H2O + PE-LD pool => 1-acyl-PE pool + H+ + fatty acid pool | cytosol | 3.1.1.4 | PLA2G10 or PLA2G3 or PLA2G4C or PLA2G4A or PLA2G2D or PLA2G12A or PLA2G5 or PLA2G12B or PLA2G2F or PLA2G4D or PLB1 or PLA2G4F or JMJD7-PLA2G4B or PLA2G1B or PLAAT3 or PLA2G6 or PLA2G2C or PLA2G4E or PLA2G2A or PLA2G2E or PLA2G4B | -
MAR00644 | 1-acyl-PE pool + acyl-CoA pool => CoA + PE-LD pool | cytosol | 2.3.1.23 | LPCAT2 or LPCAT3 or LPCAT1 or LPCAT4 | - Closed in the default model.
MAR00653 | PE-LD pool + SAM => H+ + PE-NME-LD pool + SAH | cytosol | 2.1.1.17 | PEMT | -
MAR00654 | PE-NME-LD pool + SAM => H+ + PPE-NME2-LD pool + SAH | cytosol | 2.1.1.17 | PEMT | 12431977
MAR00657 | PPE-NME2-LD pool + SAM => H+ + PC-LD pool + SAH | cytosol | 2.1.1.17 | PEMT | 12431977
MAR00629 | H2O + PC-LD pool => choline + H+ + phosphatidate-LD-PC pool | cytosol | 3.1.4.4 | PLD1 or PLD3 or PLD2 or PLD4 or PLD6 | 10425394, 10818442, 1869526 Closed in the default model.
MAR00630 | H2O + PC-LD pool => 2-lysolecithin pool + H+ + fatty acid pool | cytosol | 3.1.1.4 | PLA2G10 or PLA2G3 or PLA2G4C or PLA2G4A or PLA2G2D or PLA2G12A or PLA2G5 or PLA2G12B or PLA2G2F or PLA2G4D or PLB1 or PLA2G4F or JMJD7-PLA2G4B or PLA2G1B or PLAAT3 or PLA2G6 or PLA2G2C or PLA2G4E or PLA2G2A or PLA2G2E or PLA2G4B | 11275266, 14744027, 7356635 Closed in the default model.
MAR00632 | 2-lysolecithin pool + acyl-CoA pool => CoA + PC-LD pool | cytosol | 2.3.1.23 | LPCAT2 or LPCAT3 or LPCAT1 or LPCAT4 | -
MAR00634 | cholesterol + PC-LD pool => 2-lysolecithin pool + cholesterol-ester pool | cytosol | 2.3.1.43 | LCAT | 4335615, 4340992, 9829992
MAR00633 | 2-lysolecithin pool + H2O => H+ + sn-glycerol-3-PC + fatty acid pool | cytosol | 3.1.1.5 | LYPLA2 or PNPLA6 or PLA2G15 or LGALS13 or CLC or PLA2G4A or LYPLA1 or PNPLA7 or PNPLA8 or PLB1 or ASPG or CLCF1 | - Closed in the default model.
MAR00635 | H2O + sn-glycerol-3-PC => choline + H+ + sn-glycerol-3-phosphate | cytosol | 3.1.4.2 | GPCPD1 | -
MAR00483 | sn-glycerol-3-phosphate [cytosol] + ubiquinone [mitochondria] => DHAP [cytosol] + ubiquinol [mitochondria] | several | 1.1.5.3 | GPD2 | 11955283, 2115809, 2923620, 3338458, 340460, 8401296, 8549872, 8579375, 9171333, 9244403, 9559543
MAR00478 | DHAP + H+ + NADPH => NADP+ + sn-glycerol-3-phosphate | cytosol | 1.1.1.94 | GPD1 | 16460752 Closed in the default model.
MAR00482 | FAD + sn-glycerol-3-phosphate => DHAP + FADH2 | cytosol | 1.1.5.3 | GPD2 | -
MAR00479 | DHAP + H+ + NADH => NAD+ + sn-glycerol-3-phosphate | cytosol | 1.1.1.8 | GPD1L or GPD1 | 17045662, 7772607 Closed in the default model.
Phosphatidyl-CMP: Glycerophosphate Phosphatidyltransferase | sn-glycerol-3-phosphate + CDP-diacylglycerol-CL pool => CMP + H+ + PGP-CL pool | cytosol | 2.7.8.11 | PGS1 | 10799718
Phosphatidylglycerol Phosphate Phosphatase (Homo Sapiens) | H2O + PGP-CL pool => Pi + PG-CL pool | cytosol | 3.1.3.27 | PTPMT1 | 10799718
Cardiolipin Synthase (Homo Sapiens) | PG-CL pool + CDP-diacylglycerol-CL pool => CL pool + CMP + H+ | cytosol | 2.3.1.21 | CRLS1 | 10799718
MAR09805 | H2O + sn-glycerol-3-PC => glycerol + H+ + phosphocholine | cytosol | 3.1.4.38 | ENPP6 | - Closed in the default model.
MAR00450 | ATP + glycerol => ADP + H+ + sn-glycerol-3-phosphate | cytosol | 2.7.1.30 | GK5 or GK2 or GK or GK3 | 15845384, 6316940
Glycerophosphocholine Phosphodiesterase | H2O + sn-glycerol-3-PC => choline + H+ + Glycerol 2-Phosphate | cytosol | 3.1.4.2 | GPCPD1 | 182119, 3829393
MAR07597 | alkyl-glycerone-3-phosphate + 2 H+ + NADPH + fatty acid pool => 2-acyl-1-alkyl-sn-glycero-3-phosphate + H2O + NADP+ | cytosol | - | - | -
MAR00645 | 1-acyl-PE pool + H2O => H+ + sn-glycerol-3-PE + fatty acid pool | cytosol | 3.1.1.5 | LYPLA2 or PNPLA6 or PLA2G15 or LGALS13 or CLC or PLA2G4A or LYPLA1 or PNPLA7 or PNPLA8 or PLB1 or ASPG or CLCF1 | -
MAR00646 | H2O + sn-glycerol-3-PE => ethanolamine + H+ + sn-glycerol-3-phosphate | cytosol | 3.1.4.2 | GPCPD1 | -
MAR00615 | 1,2-diacylglycerol-LD-PS pool + CDP-ethanolamine => CMP + H+ + PE-PS-LD pool | cytosol | 2.7.8.1 | CEPT1 or SELENOI | 17132865
MAR00616 | CO2 + PE-PS-LD pool => H+ + PS-LD pool | cytosol | 4.1.1.65 | PISD | 15052332, 6859873, 9211308
MAR00660 | H2O + PS-LD pool => H+ + phosphatidate-LD-PS pool + serine | cytosol | 3.1.4.4 | PLD1 or PLD3 or PLD2 or PLD4 | 11182251 Closed in the default model.
MAR00599 | H2O + phosphatidate-LD-PS pool => 1,2-diacylglycerol-LD-PS pool + Pi | cytosol | 3.1.3.4 | PLPP1 or LPIN2 or PLPPR2 or PLPPR4 or PLPPR3 or LPIN3 or LPIN1 or PLPP2 or PLPP5 or PLPP3 or PLPP4 | 8403799, 9370313
MAR04627 | ethanolamine-phosphate + SAM => H+ + N-methylethanolamine-phosphate + SAH | cytosol | 2.1.1.103 | CYP27A1 | 2403362
MAR04838 | N-methylethanolamine-phosphate + SAM => 2 H+ + phosphodimethylethanolamine + SAH | cytosol | 2.1.1.103 | CYP27A1 | 2403362
MAR04839 | phosphodimethylethanolamine + SAM => phosphocholine + SAH | cytosol | 2.1.1.103 | CYP27A1 | 2403362
MAR00590 | 1-acylglycerol-3P pool + acyl-CoA pool => CoA + phosphatidate-LD-PE pool | cytosol | 2.3.1.51 | ABHD5 or AGPAT4 or MBOAT2 or AGPAT5 or AGPAT3 or AGPAT2 or MBOAT1 or LCLAT1 or AGPAT1 | 16620771
MAR00591 | 1-acylglycerol-3P pool + acyl-CoA pool => CoA + phosphatidate-LD-PS pool | cytosol | 2.3.1.51 | ABHD5 or AGPAT4 or MBOAT2 or AGPAT5 or AGPAT3 or AGPAT2 or MBOAT1 or LCLAT1 or AGPAT1 | 16620771
MAR00592 | 1-acylglycerol-3P pool + acyl-CoA pool => CoA + phosphatidate-LD-PI pool | cytosol | 2.3.1.51 | ABHD5 or AGPAT4 or MBOAT2 or AGPAT5 or AGPAT3 or AGPAT2 or MBOAT1 or LCLAT1 or AGPAT1 | 16620771
MAR00600 | H2O + phosphatidate-LD-PI pool => 1,2-diacylglycerol-LD-PI pool + Pi | cytosol | 3.1.3.4 | PLPP1 or LPIN2 or PLPPR2 or PLPPR4 or PLPPR3 or LPIN3 or LPIN1 or PLPP2 or PLPP5 or PLPP3 or PLPP4 | 8403799, 9370313 Closed in the default model.
MAR00607 | CDP-diacylglycerol-LD-PI pool + PPi <=> CTP + H+ + phosphatidate-LD-PI pool | cytosol | 2.7.7.41 | CDS2 or CDS1 | 1330695, 9370329
Phosphatidate Cytidylyltransferase | CTP + H+ + phosphatidate-LD-PI pool => CDP-diacylglycerol-LD-PI pool + PPi | cytosol | 2.7.7.41 | CDS2 or CDS1 | - Closed in the default model.
MAR00610 | CDP-diacylglycerol-LD-PI pool + inositol => CMP + H+ + PI pool | cytosol | 2.7.8.11 | CDIPT | 9370331
MAR00593 | 1-acylglycerol-3P pool + acyl-CoA pool => CoA + phosphatidate-LD-SM pool | cytosol | 2.3.1.51 | ABHD5 or AGPAT4 or MBOAT2 or AGPAT5 or AGPAT3 or AGPAT2 or MBOAT1 or LCLAT1 or AGPAT1 | 16620771
MAR00601 | H2O + phosphatidate-LD-SM pool => 1,2-diacylglycerol-LD-SM pool + Pi | cytosol | 3.1.3.4 | PLPP1 or LPIN2 or PLPPR2 or PLPPR4 or PLPPR3 or LPIN3 or LPIN1 or PLPP2 or PLPP5 or PLPP3 or PLPP4 | 8403799, 9370313
MAR00594 | 1-acylglycerol-3P-bile-PC pool + acyl-CoA-bile-PC pool => CoA + phosphatidate-bile-PC pool | cytosol | 2.3.1.51 | ABHD5 or AGPAT4 or MBOAT2 or AGPAT5 or AGPAT3 or AGPAT2 or MBOAT1 or LCLAT1 or AGPAT1 | 16620771
MAR00602 | H2O + phosphatidate-bile-PC pool => 1,2-diacylglycerol-bile-PC pool + Pi | cytosol | 3.1.3.4 | PLPP1 or LPIN2 or PLPPR2 or PLPPR4 or PLPPR3 or LPIN3 or LPIN1 or PLPP2 or PLPP5 or PLPP3 or PLPP4 | 15258914, 17463059
MAR00613 | CDP-diacylglycerol-LD-PI pool + inositol => CMP + H+ + PI pool | endoplasmic reticulum | 2.7.8.11 | CDIPT | 9370331
MAR07591 | NADP+ + 1-acylglycerol-3P pool <=> acylglycerone-phosphate + H+ + NADPH | cytosol | 1.1.1.2 | AKR1A1 | 7669785
MAR07594 | acylglycerone-phosphate + Hydroxy Alkyl Chain => alkyl-glycerone-3-phosphate + H+ + fatty acid pool | peroxisome | 2.5.1.26 | AGPS | -
MAR07612 | 2-acetyl-1-alkyl-sn-glycero-3-phosphocholine + H2O => 1-organyl-2-lyso-sn-glycero-3-phosphocholine + acetate + H+ | extracellular | 3.1.1.47 | PLA2G7 | -
MAR07755 | ATP + glycerone => ADP + DHAP + H+ | extracellular | 2.7.1.29 | TKFC | -
MAR08362 | acetylcholine + CoA => acetyl-CoA + choline | nucleus | 2.3.1.6 | CHAT | - Closed in the default model.
MAR08421 | acetylcholine + H2O => acetate + choline + H+ | extracellular | 3.1.1.7, 3.1.1.8 | ACHE or BCHE | - Closed in the default model.
MAR08519 | 2-acetyl-1-alkyl-sn-glycero-3-phosphocholine + H2O => 1-alkyl-2-lysoglycerol-3-phosphocholine + acetate + H+ | extracellular | 3.1.1.47 | PLA2G7 | -
MAR08522 | 1-radyl-2-acyl-sn-glycero-3-phosphocholine + H2O => 1-alkyl-2-lysoglycerol-3-phosphocholine + H+ + fatty acid pool | cytosol | - | - | -
MAR08521 | 1-alkyl-2-lysoglycerol-3-phosphocholine + acetyl-CoA => 2-acetyl-1-alkyl-sn-glycero-3-phosphocholine + CoA | cytosol | - | LPCAT2 or LPCAT1 or LPCAT4 | -
MAR07611 | 2-acetyl-1-alkyl-sn-glycero-3-phosphocholine + H2O => 1-organyl-2-lyso-sn-glycero-3-phosphocholine + acetate + H+ | cytosol | 3.1.1.47 | PAFAH1B1 or PAFAH1B3 or PAFAH2 or ASPG or PAFAH1B2 | - Closed in the default model.
MAR07613 | 1-organyl-2-lyso-sn-glycero-3-phosphocholine + acetyl-CoA => 2-acetyl-1-alkyl-sn-glycero-3-phosphocholine + CoA | cytosol | 2.3.1.67 | LPCAT2 or LPCAT1 | - Closed in the default model.
MAR08518 | 2-acetyl-1-alkyl-sn-glycero-3-phosphocholine + H2O => 1-alkyl-2-lysoglycerol-3-phosphocholine + acetate + H+ | cytosol | 3.1.1.47 | PAFAH1B1 or PAFAH1B3 or PAFAH2 or ASPG or PAFAH1B2 | - Closed in the default model.
RE3378C | 1-alkyl-2-lysoglycerol-3-phosphocholine + H2O => choline + H+ + 1-Alkyl-Sn-Glycerol 3-Phosphate | cytosol | 1.14.14.1 | - | - Closed in the default model.
RE3039C | acetyl-CoA + 1-Alkyl-Sn-Glycerol 3-Phosphate <=> CoA + 1-Alkyl-2-Acetyl-Sn-Glycerol 3-Phosphate | cytosol | - | - | -
Alkylacetylglycerophosphatase | H2O + 1-Alkyl-2-Acetyl-Sn-Glycerol 3-Phosphate <=> 1-alkyl-2-acetyl-sn-glycerol + Pi | cytosol | 3.1.3.59 | - | 8786821
MAR08523 | H2O + PC-LD pool => choline + H+ + phosphatidate-LD-PC pool | Golgi apparatus | 3.1.4.4 | PLD1 or PLD3 or PLD2 or PLD4 | - Closed in the default model.
Phosphatidate Cytidylyltransferase | CTP + H+ + phosphatidate-LD-PI pool => PPi + CDP-diacylglycerol-LD-PI pool | mitochondria | 2.7.7.41 | CDS2 or CDS1 | - Closed in the default model.
Diacylglycerol Phosphate Kinase (Homo Sapiens) | 1,2-diacylglycerol-LD-TAG pool + ATP <=> ADP + H+ + phosphatidate-LD-TAG pool | nucleus | 2.7.1.107 | DGKZ or DGKI | -
Phosphatidylethanolamine N-Methyltransferase | PE-LD pool + 3 SAM => 3 H+ + PC-LD pool + 3 SAH | endoplasmic reticulum | 2.1.1.17 | PEMT | 9989271
MAR08525 | H2O + PC-LD pool => choline + H+ + phosphatidate-LD-PC pool | endoplasmic reticulum | 3.1.4.4 | PLD1 or PLD3 or PLD2 or PLD4 | - Closed in the default model.
Phosphatidylserine Decarboxylase | H+ + PS-LD pool => CO2 + PE-LD pool | mitochondria | 4.1.1.65 | PISD | 15052331, 9370338
Phosphatidylethanolamine N-Methyltransferase | PE-LD pool + 3 SAM => 3 H+ + 3 SAH + PC-LD pool | mitochondria | 2.1.1.17 | PEMT | 9989271
Choline Phosphatase | H2O + PC-LD pool => choline + H+ + phosphatidate-LD-PC pool | mitochondria | 3.1.4.4 | PLD1 | 11481335, 8530346 Closed in the default model.
Alcohol Dehydrogenase (NADP+) | alkyl-glycerone-3-phosphate + H+ + NADPH => NADP+ + 1-Alkyl-Sn-Glycerol 3-Phosphate | cytosol | 1.1.1.2 | AKR1A1 | 3615425

Genes: GK5, GK2, GK, GK3, CHPT1, CEPT1, GPD1, GPD1L, GPD2, GPAM, GPAT3, GPAT4, GPAT2, ABHD5, AGPAT4, MBOAT2, AGPAT5, AGPAT3, AGPAT2, MBOAT1, LCLAT1, AGPAT1, CDS2, CDS1, PGS1, CRLS1, PLPP1, LPIN2, PLPPR2, PLPPR4, PLPPR3, LPIN3, LPIN1, PLPP2, PLPP5, PLPP3, PLPP4, CDIPT, SELENOI, PISD, PTDSS2, PTDSS1, PLD1, PLD3, PLD2, PLD4, PLD6, PLA2G10, PLA2G3, PLA2G4C, PLA2G4A, PLA2G2D, PLA2G12A, PLA2G5, PLA2G12B, PLA2G2F, PLA2G4D, PLB1, PLA2G4F, JMJD7-PLA2G4B, PLA2G1B, PLAAT3, PLA2G6, PLA2G2C, PLA2G4E, PLA2G2A, PLA2G2E, PLA2G4B, LPCAT2, LPCAT3, LPCAT1, LPCAT4, LYPLA2, PNPLA6, PLA2G15, LGALS13, CLC, LYPLA1, PNPLA7, PNPLA8, ASPG, CLCF1, LCAT, GPCPD1, CHKB, CHKA, PCYT1B, PCYT1A, CHAT, ACHE, BCHE, ETNK1, ETNK2, PHOSPHO1, PCYT2, PEMT, CYP27A1, AKR1A1, AGPS, PAFAH1B1, PAFAH1B3, PAFAH2, PAFAH1B2, PLA2G7, TKFC, ENPP6, DGKZ, DGKI, PTPMT1